NAD Metabolism in Bacteroides salyersiae WAL 10018 DSM 18765 JCM 12988
Subsystem of EMBL GEMs Bacteroides salyersiae WAL 10018 DSM 18765 JCM 12988, a genome-scale metabolic model of Bacteroides salyersiae WAL 10018 DSM 18765 JCM 12988. It holds 6 reactions and 5 genes.
The model file names no subsystems; reactions are grouped by the subsystem or pathway that their identifiers have in BiGG, VMH, KEGG or MetaCyc, so a group may be only a fragment of its pathway.

1. Nicotinate-mononucleotide adenylyltransferase (NADS2), EC 6.3.5.1
   ATP + Deamino-NAD+ + L-Glutamine + H2O => AMP + L-Glutamate + H+ + NAD+ + Diphosphate  (cytosol)
   Genes: WP_005923833.1

2. Nicotinamide ribonucleotide phosphohydrolase (NMNHYD), EC 3.1.3.5
   H2O + NMN => Phosphate + N Ribosylnicotinamide C11H15N2O5  (cytosol)
   Genes: surE or WP_005926454.1

3. Purine nucleoside phosphorylase (PNP), EC 2.4.2.1
   Phosphate + N Ribosylnicotinamide C11H15N2O5 <=> H+ + Nicotinamide + Alpha-D-Ribose 1-phosphate  (cytosol)
   Genes: RB604_RS10585 or RB604_RS00410

4. Nucleotide phosphatase (NP1), EC 2.4.2.1
   H+ + Nicotinate + Alpha-D-Ribose 1-phosphate => Phosphate + Nicotinate D-ribonucleoside  (cytosol)
   Genes: RB604_RS00410

5. Nicotinate D-ribonucleotide synthase (ATP) (NICRNS), EC 2.7.1.173
   ATP + Nicotinate D-ribonucleoside => ADP + H+ + Nicotinate D-ribonucleotide  (cytosol)
   Genes: WP_005926454.1

6. 5'-nucleotidase (NT5C), EC 3.1.3.5
   H2O + Nicotinate D-ribonucleotide => Phosphate + Nicotinate D-ribonucleoside  (cytosol)
   Genes: surE

Genes: WP_005923833.1, WP_005926454.1, surE, RB604_RS00410, RB604_RS10585